Inositol phosphate metabolism in Chlamydia trachomatis serovar L2b (strain UCH-1/proctitis)
Subsystem of Path2Models BMID000000141995, a genome-scale metabolic model of Chlamydia trachomatis serovar L2b (strain UCH-1/proctitis). It holds 1 reaction and 2 genes.
The model assigns no subsystems; reactions are grouped by the KEGG pathway of their KEGG reaction, so a group may be only a fragment of its pathway. Arrows are two-way because the pipeline did not curate directions.

- glycerone phosphate ⇌ D-glyceraldehyde 3-phosphate in the intracellular. D-glyceraldehyde-3-phosphate aldose-ketose-isomerase (EC 5.3.1.1), encoded by CTLon_0578 or MetaCyc_GJU4_346_MONOMER. KEGG R01015.

Genes: CTLon_0578, MetaCyc_GJU4_346_MONOMER